Arginine and proline metabolism in Anaerofustis stercorihominis DSM 17244
Subsystem of EMBL GEMs Anaerofustis stercorihominis DSM 17244, a genome-scale metabolic model of Anaerofustis stercorihominis DSM 17244. It holds 21 reactions and 14 genes.
The model file names no subsystems; reactions are grouped by the subsystem or pathway that their identifiers have in BiGG, VMH, KEGG or MetaCyc, so a group may be only a fragment of its pathway.

reaction | equation | compartment | EC | gene rule | PMID
ACOTA: Acetylornithine transaminase | N2-Acetyl-L-ornithine + 2-Oxoglutarate <-> N-Acetyl-L-glutamate 5-semialdehyde + L-Glutamate | cytosol | 2.6.1.11 | ANASTE_RS02620 | -
AGPR: N-acetyl-g-glutamyl-phosphate reductase | N-Acetyl-L-glutamate 5-semialdehyde + NADP+ + Phosphate <-> N-Acetyl-L-glutamyl 5-phosphate + H+ + NADPH | cytosol | 1.2.1.38 | argC | -
NACODA: N-acetylornithine deacetylase | N-Acetyl-L-glutamate 5-semialdehyde + H2O -> Acetate + L-Glutamate 5-semialdehyde | cytosol | - | - | -
G5SADs: L-glutamate 5-semialdehyde dehydratase (spontaneous) | L-Glutamate 5-semialdehyde -> 1-Pyrroline-5-carboxylate + H+ + H2O | cytosol | - | none (spontaneous) | -
P5CR: Pyrroline-5-carboxylate reductase | 1-Pyrroline-5-carboxylate + 2 H+ + NADPH -> NADP+ + L-Proline | cytosol | 1.5.1.2 | proC | -
P5CRx: Pyrroline-5-carboxylate reductase(nadh) | 1-Pyrroline-5-carboxylate + 2 H+ + NADH -> NAD+ + L-Proline | cytosol | 1.5.99.8 | proC | -
ACGS: N-acetylglutamate synthase | Acetyl-CoA + L-Glutamate -> N-Acetyl-L-glutamate + CoA + H+ | cytosol | 2.3.1.1 | argJ | -
ACGK: Acetylglutamate kinase | N-Acetyl-L-glutamate + ATP -> N-Acetyl-L-glutamyl 5-phosphate + ADP | cytosol | 2.7.2.8 | argB | -
GLU5K: Glutamate 5-kinase | ATP + L-Glutamate -> ADP + L-Glutamate 5-phosphate | cytosol | 2.7.2.11 | proB | -
G5SD: Glutamate-5-semialdehyde dehydrogenase | L-Glutamate 5-phosphate + H+ + NADPH -> L-Glutamate 5-semialdehyde + NADP+ + Phosphate | cytosol | 1.2.1.41 | ANASTE_RS05580 | -
CBPS: Carbamoyl-phosphate synthase (glutamine-hydrolysing) | 2 ATP + L-Glutamine + H2O + Bicarbonate -> 2 ADP + Carbamoyl phosphate + L-Glutamate + 2 H+ + Phosphate | cytosol | 6.3.5.5 | carA and carB | -
OCBT: Ornithine carbamoyltransferase | Carbamoyl phosphate + Ornithine <-> L-Citrulline + H+ + Phosphate | cytosol | 2.1.3.3 | argF | -
ARGSS: Argininosuccinate synthase | L-Aspartate + ATP + L-Citrulline -> AMP + N(omega)-(L-Arginino)succinate + H+ + Diphosphate | cytosol | 6.3.4.5 | ANASTE_RS04935 | -
ARGSL: Argininosuccinate lyase | N(omega)-(L-Arginino)succinate <-> L-Arginine + Fumarate | cytosol | 4.3.2.1 | argH | -
ARGDC: Arginine decarboxylase | L-Arginine + H+ -> Agmatine + CO2 | cytosol | 4.1.1.19 | ANASTE_RS05930 | -
ORNDC: Ornithine Decarboxylase | H+ + Ornithine -> CO2 + Putrescine | cytosol | 4.1.1.17 | ANASTE_RS05930 | -
PTRCTA: Putrescine Transaminase | 2-Oxoglutarate + Putrescine -> 4-Aminobutanal + L-Glutamate | cytosol | 2.6.1.82 | - | -
ABUTD: Aminobutyraldehyde dehydrogenase | 4-Aminobutanal + H2O + NAD+ -> 4-Aminobutanoate + 2 H+ + NADH | cytosol | 1.2.1.3 | ANASTE_RS10885 | -
ABTA: 4-aminobutyrate transaminase | 4-Aminobutanoate + 2-Oxoglutarate -> L-Glutamate + Succinic semialdehyde | cytosol | 2.6.1.19 | ANASTE_RS02620 | -
GHBDHx: Gamma-hydroxybutyrate dehydrogenase (NADH) | H+ + NADH + Succinic semialdehyde <-> Gamma-hydroxybutyrate + NAD+ | cytosol | 1.1.1.61 | - | -
ORNTA: Ornithine transaminase | 2-Oxoglutarate + Ornithine -> L-Glutamate + L-Glutamate 5-semialdehyde | cytosol | 2.6.1.13 | ANASTE_RS02620 | -